Planktothrix_agardhii_NIVA-CYA_56_3_net_KBase_model (jackmeersman/ComputationalBiologyResearch): Nitrogen metabolism
Organism: Planktothrix agardhii
6 reactions and 7 genes.
The model file names no subsystems; reactions are grouped by the subsystem or pathway that their identifiers have in BiGG, VMH, KEGG or MetaCyc, so a group may be only a fragment of its pathway.

1. carbonate hydro lyase carbon dioxide forming (rxn00102_c0), EC 4.2.1.1
   H+ + H2CO3 ⇌ H2O + CO2  (cytosol_0)
   Genes: kb|g.215753.CDS.929 or kb|g.215753.CDS.4463 or kb|g.215753.CDS.308

2. ammonia NAD oxidoreductase (rxn00109_c0), EC 1.7.1.10, 1.7.99.1
   H2O + NAD + NH3 ⇌ NADH + 2 H+ + Hydroxylamine  (cytosol_0)
   Genes: kb|g.215753.CDS.798

3. Ammonia:ferredoxin oxidoreductase (rxn05893_c0), EC 1.7.7.1
   2 H2O + NH3 + 6 Oxidizedferredoxin ⇌ 8 H+ + Nitrite + 6 Reducedferredoxin  (cytosol_0)
   Genes: kb|g.215753.CDS.78

4. ammonium-hydroxide:NADP+ oxidoreductase (rxn00568_c0), EC 1.6.6.-, 1.7.1.15, 1.7.1.4
   3 NADH + 5 H+ + Nitrite → 2 H2O + 3 NAD + NH3  (cytosol_0)
   Genes: kb|g.215753.CDS.859

5. Cyanate C-N-lyase (rxn02529_c0), EC 4.2.1.104
   H+ + H2CO3 + Cyanate ⇌ CO2 + Carbamate  (cytosol_0)
   Genes: kb|g.215753.CDS.900

6. carbamate hydro-lyase (rxn05064_c0), EC 3.5.1.110, 4.2.1.104
   2 H+ + Carbamate ⇌ CO2 + NH3  (cytosol_0)
   Genes: kb|g.215753.CDS.900

Genes: kb|g.215753.CDS.859, kb|g.215753.CDS.900, kb|g.215753.CDS.929, kb|g.215753.CDS.4463, kb|g.215753.CDS.308, kb|g.215753.CDS.798, kb|g.215753.CDS.78